208480.4 (emmamglass/ProbioticsAndWomensHealth): Pyruvate metabolism
Organism: Bowdeniella nasicola
9 reactions and 17 genes.
The model file names no subsystems; reactions are grouped by the subsystem or pathway that their identifiers have in BiGG, VMH, KEGG or MetaCyc, so a group may be only a fragment of its pathway.
Identifiers like acto:C3V41_06260 are KEGG genes, often of other species, which seem to stand in for this genome's matching genes.

reaction | equation | compartment | EC | gene rule | PMID
'malic' enzyme | NAD + L-Malate <-> NADH + CO2 + Pyruvate | cytosol | 1.1.1.38, 1.1.1.39 | acto:C3V41_06260 or pfla:Pflav_080800 | -
NTP:pyruvate O2-phosphotransferase | NTP + Pyruvate <-> NDP + Phosphoenolpyruvate + H+ | cytosol | 2.7.1.40 | gez:FE251_08115 | -
Phosphoenolpyruvate Carboxylase | H2O + CO2 + Phosphoenolpyruvate <-> Phosphate + Oxaloacetate + H+ | cytosol | 4.1.1.31 | bcv:Bcav_2735 | -
D-Lactate Dehydrogenase | D-Lactate + NAD <-> NADH + Pyruvate + H+ | cytosol | 1.1.1.28 | cac:CA_C1543 | -
Ppdk | ATP + Phosphate + Pyruvate -> PPi + AMP + Phosphoenolpyruvate + 2 H+ | cytosol | 2.7.9.1 | acto:C3V41_12655 or actz:CWT12_11415 | -
Pyruvate Formate Lyase | CoA + Pyruvate <-> Acetyl-CoA + Formate | cytosol | 2.3.1.54 | gez:FE251_08615 | -
Acetyl Adenylate:Coa Acetyltransferase | CoA + Acetyl adenylate <-> AMP + Acetyl-CoA + H+ | cytosol | 6.2.1.1 | bcv:Bcav_0611 or tos:Theos_1269 or thb:N186_05780 | -
Glyoxalase Ii | (R)-S-Lactoylglutathione + H2O <-> GSH + H+ + D-Lactate | cytosol | 3.1.2.6 | eyy:EGYY_25930 or haxi:HAALTHF_35130n or acry:AC20117_04750 or frp:AX769_20550 or arca:HC352_03940 or gka:GK2439 | -
ATP:acetate adenylyltransferase | ATP + Acetate -> Acetyl adenylate + PPi | cytosol | 6.2.1.1 | bcv:Bcav_0611 or tos:Theos_1269 or thb:N186_05780 | -